# Cardiolipin Biosynthesis CL(15:1(11Z)/16:0/16:0/23:1(11Z)) (PW012021)

Organism: Saccharomyces cerevisiae S288C
Source: YMDB

## Proteins
Probable 1-acyl-sn-glycerol-3-phosphate acyltransferase (SLC1, YDL052C, P33333); Glycerol-3-phosphate O-acyltransferase 1 (GPT1, YBL011W, P32784); Glycerol-3-phosphate O-acyltransferase 2 (GPT2, YKR067W, P36148); Lysophospholipid acyltransferase (ALE1, YOR175C, Q08548); CDP-diacylglycerol--glycerol-3-phosphate 3-phosphatidyltransferase (PGS1, YCL004W, P25578); Phosphatidate cytidylyltransferase (CDS1, YBR029C, P38221); Cardiolipin synthase (CRD1, YDL142C, Q07560); Lipase 5 (TGL5, YOR081C, Q12043); Lipase 4 (TGL4, YKR089C, P36165); Phosphatidylglycerophosphatase GEP4, mitochondrial (GEP4, YHR100C, P38812); Taz1p (N1NWI7); Cld1p (N1P9W4); Mitochondrial distribution and morphology protein 35 (MDM35, YKL053C-A, O60200); Mitochondrial distribution and morphology protein 10 (MDM10, YAL010C, P18409); Maintenance of mitochondrial morphology protein 1 (MMM1, YLL006W, P41800); Mitochondrial distribution and morphology protein 34 (MDM34, YGL219C, P53083); Phosphatidate cytidylyltransferase, mitochondrial (TAM41, YGR046W, P53230); Protein UPS1, mitochondrial (UPS1, YLR193C, Q05776); Lysophosphatidic acid:oleoyl-CoA acyltransferase 1 (LOA1, YPR139C, Q06508); Mitochondrial distribution and morphology protein 12 (MDM12, YOL009C, Q92328)

## Metabolites
Coenzyme A; Glycerol 3-phosphate; Pyrophosphate; LPA(16:0/0:0); Cytidine triphosphate; Palmityl-CoA; Dihydroxyacetone phosphate; Cytidine monophosphate; NADPH; NADP; hexadec-2-enoyl-CoA; palmitoyl-CoA; hydron; water; phosphate; PA(16:0/16:1(9Z)); CL(15:1(11Z)/16:0/16:0/23:1(11Z)); 1-MLCL(0:0/16:0/16:0/16:0); 2-MLCL(16:0/16:0/16:0/0:0); CDP-DG(15:1(11Z)/16:0); CDP-DG(16:0/23:1(11Z)); PA(15:1(11Z)/16:0); PGP(15:1(11Z)/16:0); PG(15:1(11Z)/16:0); Glycerone phosphate

## Reactions of these enzymes among the pathway's metabolites
1. PA(15:1(11Z)/16:0) + Hydrogen Ion + Cytidine triphosphate => Pyrophosphate + CDP-DG(15:1(11Z)/16:0); enzyme: Phosphatidate cytidylyltransferase (CDS1), Phosphatidate cytidylyltransferase, mitochondrial (TAM41)
2. CDP-DG(15:1(11Z)/16:0) + Glycerol 3-phosphate => PGP(15:1(11Z)/16:0) + Hydrogen Ion + Cytidine monophosphate; enzyme: CDP-diacylglycerol--glycerol-3-phosphate 3-phosphatidyltransferase (PGS1)
3. PGP(15:1(11Z)/16:0) + Water => Phosphate + PG(15:1(11Z)/16:0); enzyme: Phosphatidylglycerophosphatase GEP4, mitochondrial (GEP4)
4. PG(15:1(11Z)/16:0) + CDP-DG(16:0/23:1(11Z)) => Cytidine monophosphate + Hydrogen Ion + CL(15:1(11Z)/16:0/16:0/23:1(11Z)); enzyme: Cardiolipin synthase (CRD1)
5. CL(15:1(11Z)/16:0/16:0/23:1(11Z)) => 1-MLCL(0:0/16:0/16:0/16:0); enzyme: Cld1p (N1P9W4)
6. 2-MLCL(16:0/16:0/16:0/0:0) => CL(15:1(11Z)/16:0/16:0/23:1(11Z)); enzyme: Taz1p (N1NWI7)